KBase model GCF_000195335.1: beta-Alanine metabolism
Organism: Marinithermus hydrothermalis DSM 14884
4 reactions and 8 genes.
The model file names no subsystems; reactions are grouped by the subsystem or pathway that their identifiers have in BiGG, VMH, KEGG or MetaCyc, so a group may be only a fragment of its pathway.

1. 3-Hydroxypropionyl-CoA hydro-lyase (rxn02181_c0), EC 4.2.1.116, 4.2.1.17
   3-Hydroxypropanoyl-CoA <=> H2O + Acrylyl-CoA  (cytosol)
   Genes: MARKY_RS04645 and MARKY_RS10505 and MARKY_RS06410 and MARKY_RS00500
   KEGG R03045

2. L-aspartate 1-carboxy-lyase (beta-alanine-forming) (rxn00346_c0), EC 4.1.1.11, 4.1.1.15
   L-Aspartate + H+ => CO2 + beta-Alanine  (cytosol)
   Genes: MARKY_RS06700
   KEGG R00489

3. 3-aminopropanal:NAD+ oxidoreductase (rxn00653_c0), EC 1.2.1.-, 1.2.1.19, 1.2.1.3
   NADH + 2 H+ + beta-Alanine <=> H2O + NAD + 3-Aminopropanal  (cytosol)
   Genes: MARKY_RS04600 and MARKY_RS06405
   KEGG R00904

4. (R)-Pantoate:beta-alanine ligase (AMP-forming) (rxn01791_c0), EC 6.3.2.1
   ATP + beta-Alanine + Pantoate => PPi + AMP + 2 H+ + PAN  (cytosol)
   Genes: MARKY_RS01210
   KEGG R02473